28080.85 (emmamglass/Bacterial_Pathogens_GENRE_Database): Aminobenzoate degradation
Organism: Campylobacter upsaliensis
8 reactions and 8 genes.
The model file names no subsystems; reactions are grouped by the subsystem or pathway that their identifiers have in BiGG, VMH, KEGG or MetaCyc, so a group may be only a fragment of its pathway.
Identifiers like cux:CUP3940_1246 are KEGG genes, often of other species, which seem to stand in for this genome's matching genes.

- 4-Hydroxybenzoate + H+ -> Phenol + CO2 in the cytosol. 4-Hydroxybenzoate Carboxy-Lyase (Phenol-Forming) (EC 4.1.1.61), encoded by cux:CUP3940_1246.
- Benzamide + H2O -> NH3 + Benzoate in the cytosol. Acylamide aminohydrolase (EC 3.5.1.4), encoded by vei:Veis_0353 or lagg:B0E33_10030.
- Cyanobenzene + 2 H2O <-> NH3 + Benzoate in the cytosol. Nitrile aminohydrolase (EC 3.5.5.1), encoded by cux:CUP3940_0438.
- (S)-4-Hydroxymandelate + A <-> 4-Hydroxybenzoylformate + AH2 in the cytosol. rxn06609 (EC 1.1.99.31), encoded by bhm:D558_0941.
- (S)-Mandelate + FMN <-> Benzoylformate + FMNH2 in the cytosol. (S)-2-Hydroxy-2-Phenylacetate:Acceptor 2-Oxidoreductase (EC 1.1.99.31), encoded by bhm:D558_0941.
- Benzoyl phosphate + H2O -> Phosphate + H+ + Benzoate in the cytosol. Benzoyl phosphate phosphohydrolase (EC 3.6.1.7), encoded by pecq:AD017_30410.
- Vanillin + H2O + NAD <-> Vanillate + NADH + 2 H+ in the cytosol. vanillin:NAD oxidoreductase (EC 1.2.1.67), encoded by phr:C6569_00880.
- 4-Nitrophenyl phosphate + H2O <-> PNP + Phosphate in the cytosol. 4-Nitrophenylphosphatase (EC 3.1.3.1, 3.1.3.2, 3.1.3.41), encoded by trd:THERU_05875.